OCT_reduced_model_CF_WT_P2_Bio141 (LewisLabUCSD/iCHO3K): TRANSPORT, GOLGI APPARATUS
Organism: an organism or community that the file does not name
20 reactions and 22 genes.

reaction | equation | compartment | EC | gene rule | PMID
CMPACNAtg: CMP-Sia Golgi transport via CMP antiport | cmp c9h12n3o8p [Golgi apparatus] + cmp-n-acetylneuraminate [cytosol] <-> cmp-n-acetylneuraminate [Golgi apparatus] + cmp c9h12n3o8p [cytosol] | several | - | Slc35a1 | -
COAtg: CoA transport in Golgi via diffusion | coenzyme a [cytosol] <-> coenzyme a [Golgi apparatus] | several | - | - | -
GDPFUCtg: GDPFuc Golgi transport via GMP antiport | gdp-l-fucose [cytosol] + gmp c10h12n5o8p [Golgi apparatus] <-> gdp-l-fucose [Golgi apparatus] + gmp c10h12n5o8p [cytosol] | several | - | Slc35c1 | -
GDPtg: GDP cytosol - golgi transport | gdp c10h12n5o11p2 [cytosol] <-> gdp c10h12n5o11p2 [Golgi apparatus] | several | - | - | -
GLCtg: glucose transport, Golgi apparatus | d-glucose [cytosol] <-> d-glucose [Golgi apparatus] | several | - | Slc2a1 or Slc50a1 | -
H2Otg: H2O transport, Golgi apparatus | h2o [cytosol] <-> h2o [Golgi apparatus] | several | - | - | -
HMR_6578 | atp c10h12n5o13p3 [Golgi apparatus] <-> atp c10h12n5o13p3 [cytosol] | several | - | Arcn1 or Cope or Copa or Copb1 or Copg2 or Copg1 or Copb2 | -
HMR_7743 | proton [cytosol] + gdp c10h12n5o11p2 [cytosol] <-> proton [Golgi apparatus] + gdp c10h12n5o11p2 [Golgi apparatus] | several | - | Kpna6 or Xpo7 or Xpo6 | -
MANtg: mannose efflux from Golgi apparatus | d-mannose [Golgi apparatus] -> d-mannose [cytosol] | several | - | - | -
OAGD3tg: oagd3 hs intracellular transport | 9-o-acetylated gd3 [cytosol] <-> 9-o-acetylated gd3 [Golgi apparatus] | several | - | - | -
PAPStg: 3'-Phosphoadenylyl sufate Golgi transport | 3'-phosphoadenosine 5'-phosphosulfate; (2r,3s,4r,5r)-5-(6-amino-9h-purin-9-yl)-4-hydroxy-2-({[(sulfonatooxy)phosphinato]oxy}methyl)oxolan-3-yl phosphate [cytosol] <-> 3'-phosphoadenosine 5'-phosphosulfate; (2r,3s,4r,5r)-5-(6-amino-9h-purin-9-yl)-4-hydroxy-2-({[(sulfonatooxy)phosphinato]oxy}methyl)oxolan-3-yl phosphate [Golgi apparatus] | several | - | Slc35b2 | -
PAPtg: adenosine 3',5'-bisphosphate Golgi transport | adenosine 3',5'-bismonophosphate [Golgi apparatus] -> adenosine 3',5'-bismonophosphate [cytosol] | several | - | - | -
PItg: phosphate transport, Golgi apparatus | phosphate [Golgi apparatus] -> phosphate [cytosol] | several | - | - | -
SameRxns149 | gd3 [cytosol] <-> gd3 [Golgi apparatus] | several | - | - | -
SameRxns165 | atp c10h12n5o13p3 [Golgi apparatus] <-> atp c10h12n5o13p3 [extracellular space] | several | - | - | -
UDPGALtg: UDP-Gal Golgi transport via CMP antiport | udpgalactose [cytosol] + ump c9h11n2o9p [Golgi apparatus] <-> ump c9h11n2o9p [cytosol] + udpgalactose [Golgi apparatus] | several | - | Slc35a2 | -
UGALNACtg: UDP-GalNAc Golgi transport via CMP antiport | udp-n-acetyl-d-galactosamine [cytosol] + ump c9h11n2o9p [Golgi apparatus] <-> ump c9h11n2o9p [cytosol] + udp-n-acetyl-d-galactosamine [Golgi apparatus] | several | - | Slc35a2 | -
UGLCNACtg: UDP-GlcNAc Golgi transport via CMP antiport | udp-n-acetyl-d-glucosamine [cytosol] + ump c9h11n2o9p [Golgi apparatus] <-> ump c9h11n2o9p [cytosol] + udp-n-acetyl-d-glucosamine [Golgi apparatus] | several | - | Slc35a3 or Slc35b4 or Slc35d2 | -
CHSTEROLtg: cholesterol efflux (ATP depedent), golgi | atp c10h12n5o13p3 [cytosol] + h2o [cytosol] + chsterol c [Golgi apparatus] -> proton [cytosol] + phosphate [cytosol] + adp c10h12n5o10p2 [cytosol] + chsterol c [cytosol] | several | - | Abca1 | -
HMR_1916: HMR 1916 | chsterol c [cytosol] <-> chsterol c [Golgi apparatus] | several | - | Npc1 or Npc2 | -